One subsystem of Pseudomonas_aeruginosa_T6313_SEED_model (liaochen1988/Source_code_for_Pseudomonas_Metabolomics_Paper), a genome-scale metabolic model of Pseudomonas aeruginosa: 104 reactions and 136 genes.
The model file names no subsystems; reactions are grouped by the subsystem or pathway that their identifiers have in BiGG, VMH, KEGG or MetaCyc, so a group may be only a fragment of its pathway.

reaction | equation | compartment | EC | gene rule | PMID
Transport of dicarboxylates extracellular | H+ [extracellular_0] + Fumarate [extracellular_0] <-> H+ [cytosol_0] + Fumarate [cytosol_0] | several | 2.A.56.-.- | (fig|287.6629.peg.4843 or fig|287.6629.peg.6143) or fig|287.6629.peg.134 | -
Urea transport via facilitate diffusion | Urea [extracellular_0] <-> Urea [cytosol_0] | several | - | fig|287.6629.peg.4295 or fig|287.6629.peg.1768 | -
hydrogenase (ubiquinone-8: 2 protons) | 2 H+ [cytosol_0] + H2 [cytosol_0] + Ubiquinone-8 [cytosol_0] -> 2 H+ [extracellular_0] + Ubiquinol-8 [cytosol_0] | several | 1.18.99.1 | fig|287.6629.peg.1151 and unknown genes | -
Transport of succinate extracellular | Succinate [extracellular_0] + H+ [extracellular_0] <-> Succinate [cytosol_0] + H+ [cytosol_0] | several | 2.A.56.-.- | (fig|287.6629.peg.6143 or fig|287.6629.peg.4843) or fig|287.6629.peg.134 | -
L-methionine R-oxide transport via ABC system | H2O [cytosol_0] + ATP [cytosol_0] + L-methionine R-oxide [extracellular_0] -> ADP [cytosol_0] + Phosphate [cytosol_0] + H+ [cytosol_0] + L-methionine R-oxide [cytosol_0] | several | - | (fig|287.6629.peg.1149 or fig|287.6629.peg.3092 or fig|287.6629.peg.6498) and (fig|287.6629.peg.3090 or fig|287.6629.peg.6497) and unknown gene | -
Lead (Pb+2) ABC transporter | H2O [cytosol_0] + ATP [cytosol_0] + Pb [cytosol_0] -> ADP [cytosol_0] + Phosphate [cytosol_0] + H+ [cytosol_0] + Pb [extracellular_0] | several | - | fig|287.6629.peg.1425 or fig|287.6629.peg.2451 or fig|287.6629.peg.2368 or fig|287.6629.peg.1162 or fig|287.6629.peg.2380 | -
glycine transport in/out via proton symport | Glycine [extracellular_0] + H+ [extracellular_0] <-> Glycine [cytosol_0] + H+ [cytosol_0] | several | 2.A.3.1.- | fig|287.6629.peg.241 | -
phosphate ABC transporter permease protein | PPi [cytosol_0] + H+ [cytosol_0] -> PPi [extracellular_0] + H+ [extracellular_0] | several | - | fig|287.6629.peg.6185 or (fig|287.6629.peg.5093 or fig|287.6629.peg.533) | -
salicin transport via PEP:Pyr PTS | Phosphoenolpyruvate [cytosol_0] + Salicin [extracellular_0] <-> Pyruvate [cytosol_0] + Salicin-6P [cytosol_0] | several | - | unknown genes and (fig|287.6629.peg.1560 or fig|287.6629.peg.1351) and unknown gene | -
D-glucosamine transport via PEP:Pyr PTS | Phosphoenolpyruvate [cytosol_0] + GLUM [extracellular_0] <-> Pyruvate [cytosol_0] + D-Glucosamine phosphate [cytosol_0] | several | - | (fig|287.6629.peg.1351 or fig|287.6629.peg.1560) and unknown gene | -
D-fructose transport via PEP:Pyr PTS | Phosphoenolpyruvate [cytosol_0] + D-Fructose [extracellular_0] <-> Pyruvate [cytosol_0] + D-fructose-1-phosphate [cytosol_0] | several | - | fig|287.6629.peg.1560 and fig|287.6629.peg.1562 and fig|287.6629.peg.1562 and (fig|287.6629.peg.1351 or fig|287.6629.peg.1560) and unknown gene | -
mannitol transport via PEP:Pyr PTS | Phosphoenolpyruvate [cytosol_0] + D-Mannitol [extracellular_0] <-> Pyruvate [cytosol_0] + D-mannitol-1-phosphate [cytosol_0] | several | - | unknown genes and (fig|287.6629.peg.1560 or fig|287.6629.peg.1351) and unknown gene | -
maltose transport via PEP:Pyr PTS | Phosphoenolpyruvate [cytosol_0] + Maltose [extracellular_0] <-> Pyruvate [cytosol_0] + maltose-6-phosphate [cytosol_0] | several | - | unknown gene and (fig|287.6629.peg.1560 or fig|287.6629.peg.1351) and unknown genes | -
sucrose transport via PEP:Pyr PTS | Phosphoenolpyruvate [cytosol_0] + Sucrose [extracellular_0] <-> Pyruvate [cytosol_0] + 6-Phosphosucrose [cytosol_0] | several | - | unknown gene and (fig|287.6629.peg.1560 or fig|287.6629.peg.1351) and unknown genes | -
Galactitol transport via PEP:Pyr PTS | Phosphoenolpyruvate [cytosol_0] + Dulcose [extracellular_0] <-> Pyruvate [cytosol_0] + Galactitol 1-phosphate [cytosol_0] | several | - | unknown genes and (fig|287.6629.peg.1351 or fig|287.6629.peg.1560) and unknown genes | -
N-Acetyl-D-glucosamine transport via PEP:Pyr PTS | Phosphoenolpyruvate [cytosol_0] + N-Acetyl-D-glucosamine [extracellular_0] <-> Pyruvate [cytosol_0] + N-Acetyl-D-glucosamine 6-phosphate [cytosol_0] | several | - | (fig|287.6629.peg.1351 or fig|287.6629.peg.1560) and unknown gene and fig|287.6629.peg.1350 and fig|287.6629.peg.1350 | -
arbutin transport via PEP:Pyr PTS | Phosphoenolpyruvate [cytosol_0] + Ursin [extracellular_0] <-> Pyruvate [cytosol_0] + Arbutin-6P [cytosol_0] | several | - | unknown genes and (fig|287.6629.peg.1560 or fig|287.6629.peg.1351) and unknown genes | -
D-sorbitol transport via PEP:Pyr PTS | Phosphoenolpyruvate [cytosol_0] + Sorbitol [extracellular_0] <-> Pyruvate [cytosol_0] + Sorbitol 6-phosphate [cytosol_0] | several | - | unknown genes and (fig|287.6629.peg.1351 or fig|287.6629.peg.1560) | -
D-mannose transport via PEP:Pyr PTS | Phosphoenolpyruvate [cytosol_0] + D-Mannose [extracellular_0] <-> Pyruvate [cytosol_0] + D-mannose-6-phosphate [cytosol_0] | several | - | unknown genes and (fig|287.6629.peg.1351 or fig|287.6629.peg.1560) and unknown gene | -
D glucose transport via PEP Pyr PTS | D-Glucose [extracellular_0] + Phosphoenolpyruvate [cytosol_0] <-> Pyruvate [cytosol_0] + D-glucose-6-phosphate [cytosol_0] | several | - | unknown genes and (fig|287.6629.peg.1560 or fig|287.6629.peg.1351) and unknown gene | -
trehalose transport via PEP:Pyr PTS | Phosphoenolpyruvate [cytosol_0] + TRHL [extracellular_0] <-> Pyruvate [cytosol_0] + Trehalose 6-phosphate [cytosol_0] | several | - | unknown genes and (fig|287.6629.peg.1560 or fig|287.6629.peg.1351) and unknown gene | -
Cadmium translocating P type ATPase | H2O [cytosol_0] + ATP [cytosol_0] + Cd2+ [cytosol_0] -> ADP [cytosol_0] + Phosphate [cytosol_0] + H+ [cytosol_0] + Cd2+ [extracellular_0] | several | 3.6.3.3, 3.6.3.46, 3.A.3.-.- | fig|287.6629.peg.2368 or fig|287.6629.peg.2380 or fig|287.6629.peg.1162 or fig|287.6629.peg.1425 or fig|287.6629.peg.2451 | -
Cob(1)alamin transport via ABC system | H2O [cytosol_0] + ATP [cytosol_0] + Cbl [extracellular_0] -> ADP [cytosol_0] + Phosphate [cytosol_0] + H+ [cytosol_0] + Cbl [cytosol_0] | several | 3.6.3.33 | unknown gene and (fig|287.6629.peg.4437 or fig|287.6629.peg.517) and unknown genes | -
H2Ot5 | H2O [cytosol_0] -> H2O [extracellular_0] | several | - | unknown gene | -
Naglutamate symport | L-Glutamate [extracellular_0] + Na+ [extracellular_0] <-> L-Glutamate [cytosol_0] + Na+ [cytosol_0] | several | - | fig|287.6629.peg.1971 | -
Glucose dehydrogenase (ubiquinone-8 as acceptor) | H2O [cytosol_0] + D-Glucose [cytosol_0] + Ubiquinone-8 [extracellular_0] -> H+ [cytosol_0] + GLCN [cytosol_0] + Ubiquinol-8 [extracellular_0] | several | - | fig|287.6629.peg.4609 or fig|287.6629.peg.3154 | -
glycerol-3-phosphate transport in via proton symport | H+ [extracellular_0] + Glycerol-3-phosphate [extracellular_0] <-> H+ [cytosol_0] + Glycerol-3-phosphate [cytosol_0] | several | - | fig|287.6629.peg.4130 or fig|287.6629.peg.6214 | -
NAD(P) transhydrogenase | NADH [cytosol_0] + NADP [cytosol_0] + 2 H+ [extracellular_0] <-> NAD [cytosol_0] + NADPH [cytosol_0] + 2 H+ [cytosol_0] | several | 1.6.1.1 | (fig|287.6629.peg.215 and unknown gene) or fig|287.6629.peg.2154 | -
transport of (r)-3-hydroxybutanoate [extraorganism-cytosol](passive) | (R)-3-Hydroxybutanoate [extracellular_0] <-> (R)-3-Hydroxybutanoate [cytosol_0] | several | - | fig|287.6629.peg.3573 | -
Ammonia transport via diffusion | NH3 [extracellular_0] <-> NH3 [cytosol_0] | several | - | fig|287.6629.peg.2105 or fig|287.6629.peg.6270 | -
arginine/ornithine antiporter | L-Arginine [extracellular_0] + Ornithine [cytosol_0] <-> L-Arginine [cytosol_0] + Ornithine [extracellular_0] | several | - | fig|287.6629.peg.6147 | -
ARGt2 | L-Arginine [extracellular_0] + H+ [extracellular_0] <-> L-Arginine [cytosol_0] + H+ [cytosol_0] | several | - | fig|287.6629.peg.5943 | -
hexanesulfonate transport via ABC system | H2O [cytosol_0] + ATP [cytosol_0] + hexanesulfonate [extracellular_0] -> ADP [cytosol_0] + Phosphate [cytosol_0] + H+ [cytosol_0] + hexanesulfonate [cytosol_0] | several | - | (fig|287.6629.peg.2813 or fig|287.6629.peg.202 or fig|287.6629.peg.2809 or fig|287.6629.peg.2812) and unknown gene and (fig|287.6629.peg.201 or fig|287.6629.peg.1676) | -
transport of malonate [extraorganism-cytosol](secondary symport) | Malonate [extracellular_0] + Na+ [extracellular_0] <-> Malonate [cytosol_0] + Na+ [cytosol_0] | several | - | fig|287.6629.peg.236 and fig|287.6629.peg.235 | -
NMN permease | Nicotinamide ribonucleotide [extracellular_0] <-> Nicotinamide ribonucleotide [cytosol_0] | several | - | fig|287.6629.peg.3623 | -
Proline specific permease | H+ [extracellular_0] + GABA [extracellular_0] <-> H+ [cytosol_0] + GABA [cytosol_0] | several | - | fig|287.6629.peg.144 | -
nonpolar amino acid transporting ATPase | H2O [cytosol_0] + ATP [cytosol_0] + L-Methionine [extracellular_0] -> ADP [cytosol_0] + Phosphate [cytosol_0] + L-Methionine [cytosol_0] + H+ [cytosol_0] | several | 3.6.3.22 | (fig|287.6629.peg.6498 or fig|287.6629.peg.1149 or fig|287.6629.peg.3092) and (fig|287.6629.peg.3090 or fig|287.6629.peg.6497) and unknown gene | -
cytochrome oxidase bo3 (ubiquinol-8: 2.5 protons) | 0.5 O2 [cytosol_0] + 2.5 H+ [cytosol_0] + Ubiquinol-8 [cytosol_0] -> H2O [cytosol_0] + 2.5 H+ [extracellular_0] + Ubiquinone-8 [cytosol_0] | several | - | fig|287.6629.peg.4244 or fig|287.6629.peg.4242 or fig|287.6629.peg.4241 or fig|287.6629.peg.4243 or (fig|287.6629.peg.1151 and fig|287.6629.peg.1152) or (fig|287.6629.peg.4115 and unknown genes and fig|287.6629.peg.5237 and unknown genes | -
zinc transport via ABC system | H2O [cytosol_0] + ATP [cytosol_0] + Zn2+ [extracellular_0] -> ADP [cytosol_0] + Phosphate [cytosol_0] + Zn2+ [cytosol_0] + H+ [cytosol_0] | several | 3.A.1.15.-, 7.2.2.s | unknown gene and fig|287.6629.peg.6493 and unknown gene | -
Hexadecanoate transport via proton symport | H+ [extracellular_0] + Palmitate [extracellular_0] <-> H+ [cytosol_0] + Palmitate [cytosol_0] | several | - | fig|287.6629.peg.5511 or fig|287.6629.peg.3925 or fig|287.6629.peg.4420 | -
ATP phosphohydrolase polar amino acid importing | H2O [cytosol_0] + ATP [cytosol_0] + L-Histidine [extracellular_0] -> ADP [cytosol_0] + Phosphate [cytosol_0] + H+ [cytosol_0] + L-Histidine [cytosol_0] | several | 3.6.3.21 | fig|287.6629.peg.2227 or fig|287.6629.peg.2225 or fig|287.6629.peg.2226 | -
ethanesulfonate transport via ABC system | H2O [cytosol_0] + ATP [cytosol_0] + ethanesulfonate [extracellular_0] -> ADP [cytosol_0] + Phosphate [cytosol_0] + H+ [cytosol_0] + ethanesulfonate [cytosol_0] | several | - | (fig|287.6629.peg.202 or fig|287.6629.peg.2813 or fig|287.6629.peg.2809 or fig|287.6629.peg.2812) and (fig|287.6629.peg.201 or fig|287.6629.peg.1676) and unknown gene | -
ATP phosphohydrolase taurine importing | H2O [cytosol_0] + ATP [cytosol_0] + Taurine [extracellular_0] -> ADP [cytosol_0] + Phosphate [cytosol_0] + H+ [cytosol_0] + Taurine [cytosol_0] | several | 3.6.3.36, 3.A.1.17.- | (fig|287.6629.peg.2812 or fig|287.6629.peg.2809 or fig|287.6629.peg.202 or fig|287.6629.peg.2813) and (fig|287.6629.peg.1676 or fig|287.6629.peg.201) and unknown gene | -
D serine transport via proton symport | H+ [extracellular_0] + D-Serine [extracellular_0] <-> H+ [cytosol_0] + D-Serine [cytosol_0] | several | 2.A.3.1.- | fig|287.6629.peg.241 | -
spermidine transport via ABC system | H2O [cytosol_0] + ATP [cytosol_0] + Spermidine [extracellular_0] -> ADP [cytosol_0] + Phosphate [cytosol_0] + H+ [cytosol_0] + Spermidine [cytosol_0] | several | 3.6.3.31 | fig|287.6629.peg.377 and unknown gene and fig|287.6629.peg.378 and unknown gene and fig|287.6629.peg.379 and unknown genes | -
SERt2 | L-Serine [extracellular_0] + H+ [extracellular_0] <-> L-Serine [cytosol_0] + H+ [cytosol_0] | several | 2.A.42.-.- | fig|287.6629.peg.241 | -
D methionine transport via ABC system | H2O [cytosol_0] + ATP [cytosol_0] + D-Methionine [extracellular_0] -> ADP [cytosol_0] + Phosphate [cytosol_0] + H+ [cytosol_0] + D-Methionine [cytosol_0] | several | 7.4.2.j | (fig|287.6629.peg.3090 or fig|287.6629.peg.6497) and unknown gene and (fig|287.6629.peg.6498 or fig|287.6629.peg.1149 or fig|287.6629.peg.3092) | -
formate dehydrogenase (quinone-8: 2 protons) | Formate [cytosol_0] + 3 H+ [cytosol_0] + Ubiquinone-8 [cytosol_0] -> CO2 [cytosol_0] + 2 H+ [extracellular_0] + Ubiquinol-8 [cytosol_0] | several | 1.2.2.1 | unknown gene and fig|287.6629.peg.5766 and unknown gene and fig|287.6629.peg.5765 and unknown genes and fig|287.6629.peg.5764 | -
putrescine transport via ABC system | H2O [cytosol_0] + ATP [cytosol_0] + Putrescine [extracellular_0] -> ADP [cytosol_0] + Phosphate [cytosol_0] + H+ [cytosol_0] + Putrescine [cytosol_0] | several | 3.6.3.31 | fig|287.6629.peg.378 and unknown gene and fig|287.6629.peg.379 and unknown genes and fig|287.6629.peg.377 and unknown gene | -
Xanthine ion-coupled transport | H+ [extracellular_0] + XAN [extracellular_0] <-> H+ [cytosol_0] + XAN [cytosol_0] | several | 2.A.40.-.- | fig|287.6629.peg.182 | -
NADH dehydrogenase (ubiquinone-8 & 3.5 protons) | NADH [cytosol_0] + 4.5 H+ [cytosol_0] + Ubiquinone-8 [cytosol_0] <-> NAD [cytosol_0] + 3.5 H+ [extracellular_0] + Ubiquinol-8 [cytosol_0] | several | 1.6.5.3 | fig|287.6629.peg.2769 and (fig|287.6629.peg.3702 or fig|287.6629.peg.2771) and fig|287.6629.peg.2765 and fig|287.6629.peg.2758 and fig|287.6629.peg.2760 and (fig|287.6629.peg.2767 or fig|287.6629.peg.2766) and fig|287.6629.peg.2763 and fig|287.6629.peg.2764 and fig|287.6629.peg.2769 and fig|287.6629.peg.2762 and fig|287.6629.peg.2768 and fig|287.6629.peg.2761 and fig|287.6629.peg.2770 and fig|287.6629.peg.2759 | -
allantoin transport in via proton symport | H+ [extracellular_0] + Allantoin [extracellular_0] <-> H+ [cytosol_0] + Allantoin [cytosol_0] | several | - | fig|287.6629.peg.527 | -
D alanine transport via proton symport | H+ [extracellular_0] + D-Alanine [extracellular_0] <-> H+ [cytosol_0] + D-Alanine [cytosol_0] | several | 2.A.3.1.- | fig|287.6629.peg.241 or (fig|287.6629.peg.241 and unknown gene) | -
cytosine transport in via proton symport | H+ [extracellular_0] + Cytosine [extracellular_0] <-> H+ [cytosol_0] + Cytosine [cytosol_0] | several | - | (fig|287.6629.peg.521 and unknown gene) or fig|287.6629.peg.527 | -
K importing ATPase | H2O [cytosol_0] + ATP [cytosol_0] + K+ [extracellular_0] -> ADP [cytosol_0] + Phosphate [cytosol_0] + H+ [cytosol_0] + K+ [cytosol_0] | several | 3.6.3.10, 3.6.3.12, 7.2.2.d | fig|287.6629.peg.4061 or fig|287.6629.peg.4062 or fig|287.6629.peg.4060 | -
Thiamine transporter | H+ [extracellular_0] + Thiamin [extracellular_0] <-> H+ [cytosol_0] + Thiamin [cytosol_0] | several | - | fig|287.6629.peg.527 | -
L-lactate reversible transport via proton symport | H+ [extracellular_0] + L-Lactate [extracellular_0] <-> H+ [cytosol_0] + L-Lactate [cytosol_0] | several | - | fig|287.6629.peg.5722 | -
Isethionate transport via ABC system | H2O [cytosol_0] + ATP [cytosol_0] + Isethionate [extracellular_0] -> ADP [cytosol_0] + Phosphate [cytosol_0] + H+ [cytosol_0] + Isethionate [cytosol_0] | several | - | unknown gene and (fig|287.6629.peg.201 or fig|287.6629.peg.1676) and (fig|287.6629.peg.2812 or fig|287.6629.peg.2809 or fig|287.6629.peg.2813 or fig|287.6629.peg.202) | -
butanesulfonate transport via ABC system | H2O [cytosol_0] + ATP [cytosol_0] + butanesulfonate [extracellular_0] -> ADP [cytosol_0] + Phosphate [cytosol_0] + H+ [cytosol_0] + butanesulfonate [cytosol_0] | several | - | (fig|287.6629.peg.202 or fig|287.6629.peg.2813 or fig|287.6629.peg.2812 or fig|287.6629.peg.2809) and unknown gene and (fig|287.6629.peg.201 or fig|287.6629.peg.1676) | -
Inorganic phosphate transporter | Phosphate [cytosol_0] + H+ [cytosol_0] -> Phosphate [extracellular_0] + H+ [extracellular_0] | several | 2.A.20.-.- | fig|287.6629.peg.6185 or (fig|287.6629.peg.5093 or fig|287.6629.peg.533) | -
L-tryptophan transport in via proton symport | L-Tryptophan [extracellular_0] + H+ [extracellular_0] <-> L-Tryptophan [cytosol_0] + H+ [cytosol_0] | several | 2.A.3.1.- | fig|287.6629.peg.6422 or (fig|287.6629.peg.4863 or fig|287.6629.peg.2145) | -
sulfate transporting ATPase | H2O [cytosol_0] + ATP [cytosol_0] + Sulfate [extracellular_0] -> ADP [cytosol_0] + Phosphate [cytosol_0] + Sulfate [cytosol_0] + H+ [cytosol_0] | several | 3.6.3.25 | fig|287.6629.peg.355 and fig|287.6629.peg.357 and fig|287.6629.peg.354 and fig|287.6629.peg.356 | -
sulfate transport in via proton symport | Sulfate [extracellular_0] + H+ [extracellular_0] <-> Sulfate [cytosol_0] + H+ [cytosol_0] | several | 2.A.53.-.- | fig|287.6629.peg.2864 or fig|287.6629.peg.34 or fig|287.6629.peg.648 | -
ATP phosphohydrolase ferric ion transporting | H2O [cytosol_0] + ATP [cytosol_0] + fe3 [extracellular_0] -> ADP [cytosol_0] + Phosphate [cytosol_0] + H+ [cytosol_0] + fe3 [cytosol_0] | several | 3.6.3.30, 7.2.2.e | unknown gene | -
Proton sodium antiport | H+ [cytosol_0] + Na+ [extracellular_0] <-> H+ [extracellular_0] + Na+ [cytosol_0] | several | - | fig|287.6629.peg.1373 or fig|287.6629.peg.1455 or (fig|287.6629.peg.1455 and unknown gene) | -
Nitrate reductase (Menaquinol-8) | 2 H+ [cytosol_0] + Nitrate [cytosol_0] + Menaquinol 8 [cytosol_0] <-> H2O [cytosol_0] + 2 H+ [extracellular_0] + Nitrite [cytosol_0] + Menaquinone 8 [cytosol_0] | several | - | fig|287.6629.peg.3907 or (fig|287.6629.peg.1211 and fig|287.6629.peg.1212 and fig|287.6629.peg.1213 and fig|287.6629.peg.1210) | -
Tetradecanoate transport via proton symport | H+ [extracellular_0] + Myristic acid [extracellular_0] <-> H+ [cytosol_0] + Myristic acid [cytosol_0] | several | - | fig|287.6629.peg.3925 or fig|287.6629.peg.5511 or fig|287.6629.peg.4420 | -
manganese transport in via proton symport | Mn2+ [extracellular_0] + H+ [extracellular_0] -> Mn2+ [cytosol_0] + H+ [cytosol_0] | several | 2.A.55.-.- | fig|287.6629.peg.5139 or fig|287.6629.peg.4948 | -
cobalt transport in/out via permease (no H+) | Co2+ [cytosol_0] <-> Co2+ [extracellular_0] | several | - | fig|287.6629.peg.6249 or fig|287.6629.peg.3915 or fig|287.6629.peg.3712 | -
Nitrate reductase (Ubiquinol-8) | 2 H+ [cytosol_0] + Nitrate [cytosol_0] + Ubiquinol-8 [cytosol_0] -> H2O [cytosol_0] + 2 H+ [extracellular_0] + Nitrite [cytosol_0] + Ubiquinone-8 [cytosol_0] | several | 1.7.99.4 | (fig|287.6629.peg.1210 and fig|287.6629.peg.1213 and fig|287.6629.peg.1212 and fig|287.6629.peg.1211) or unknown genes and fig|287.6629.peg.4538 and fig|287.6629.peg.4539) | -
L-methionine S-oxide transport via ABC system | H2O [cytosol_0] + ATP [cytosol_0] + L-Methionine S-oxide [extracellular_0] -> ADP [cytosol_0] + Phosphate [cytosol_0] + H+ [cytosol_0] + L-Methionine S-oxide [cytosol_0] | several | - | (fig|287.6629.peg.6498 or fig|287.6629.peg.3092 or fig|287.6629.peg.1149) and unknown gene and (fig|287.6629.peg.3090 or fig|287.6629.peg.6497) | -
Mercury (Hg+2) ABC transporter | H2O [cytosol_0] + ATP [cytosol_0] + Hg2+ [cytosol_0] -> ADP [cytosol_0] + Phosphate [cytosol_0] + H+ [cytosol_0] + Hg2+ [extracellular_0] | several | - | fig|287.6629.peg.1425 or fig|287.6629.peg.2451 or fig|287.6629.peg.2368 or fig|287.6629.peg.2380 or fig|287.6629.peg.1162 | -
ethanolamine transport in/out via proton symport | H+ [extracellular_0] + Aminoethanol [extracellular_0] <-> H+ [cytosol_0] + Aminoethanol [cytosol_0] | several | 2.A.3.5.- | fig|287.6629.peg.1057 | -
cysteate transport via ABC system | H2O [cytosol_0] + ATP [cytosol_0] + L-Cysteate [extracellular_0] -> ADP [cytosol_0] + Phosphate [cytosol_0] + H+ [cytosol_0] + L-Cysteate [cytosol_0] | several | - | unknown gene and (fig|287.6629.peg.1676 or fig|287.6629.peg.201) and (fig|287.6629.peg.2813 or fig|287.6629.peg.202 or fig|287.6629.peg.2809 or fig|287.6629.peg.2812) | -
phosphate transport inout via three Na symporter | Phosphate [extracellular_0] + 3 Na+ [extracellular_0] <-> Phosphate [cytosol_0] + 3 Na+ [cytosol_0] | several | 2.A.58.-.- | fig|287.6629.peg.5777 or fig|287.6629.peg.6466 | -
MOPS transport via ABC system | H2O [cytosol_0] + ATP [cytosol_0] + MOPS [extracellular_0] -> ADP [cytosol_0] + Phosphate [cytosol_0] + H+ [cytosol_0] + MOPS [cytosol_0] | several | - | (fig|287.6629.peg.2812 or fig|287.6629.peg.2809 or fig|287.6629.peg.202 or fig|287.6629.peg.2813) and unknown gene and (fig|287.6629.peg.201 or fig|287.6629.peg.1676) | -
cytochrome oxidase bd (menaquinol-8: 2 protons) | 0.5 O2 [cytosol_0] + 2 H+ [cytosol_0] + Menaquinol 8 [cytosol_0] -> H2O [cytosol_0] + 2 H+ [extracellular_0] + Menaquinone 8 [cytosol_0] | several | - | fig|287.6629.peg.4244 or fig|287.6629.peg.1151 or fig|287.6629.peg.5237 or fig|287.6629.peg.4242 or fig|287.6629.peg.1152 or fig|287.6629.peg.4115 or fig|287.6629.peg.4241 or fig|287.6629.peg.4243 | -
Hypoxanthine ion-coupled transport | H+ [extracellular_0] + HYXN [extracellular_0] <-> H+ [cytosol_0] + HYXN [cytosol_0] | several | - | fig|287.6629.peg.4272 or fig|287.6629.peg.5668 | -
sulfoacetate transport via ABC system | H2O [cytosol_0] + ATP [cytosol_0] + Sulfoacetate [extracellular_0] -> ADP [cytosol_0] + Phosphate [cytosol_0] + H+ [cytosol_0] + Sulfoacetate [cytosol_0] | several | - | (fig|287.6629.peg.2809 or fig|287.6629.peg.2812 or fig|287.6629.peg.202 or fig|287.6629.peg.2813) and (fig|287.6629.peg.201 or fig|287.6629.peg.1676) and unknown gene | -
cytochrome-c oxidase (H+/e- = 2) | 0.5 O2 [cytosol_0] + 6 H+ [cytosol_0] + 2 Cytochrome c2+ [cytosol_0] <-> H2O [cytosol_0] + 4 H+ [extracellular_0] + 2 Cytochrome c3+ [cytosol_0] | several | 1.9.3.1 | unknown gene and fig|287.6629.peg.120 and fig|287.6629.peg.121 and fig|287.6629.peg.123 | -
thiosulfate transport via ABC system | H2O [cytosol_0] + ATP [cytosol_0] + H2S2O3 [extracellular_0] -> ADP [cytosol_0] + Phosphate [cytosol_0] + H+ [cytosol_0] + H2S2O3 [cytosol_0] | several | 3.6.3.25, 7.3.2.d | fig|287.6629.peg.357 or fig|287.6629.peg.354 | -
TYRt6 | H+ [extracellular_0] + L-Tyrosine [extracellular_0] <-> H+ [cytosol_0] + L-Tyrosine [cytosol_0] | several | 2.A.3.1.- | fig|287.6629.peg.4863 or fig|287.6629.peg.2145 | -
O2 transport via diffusion | O2 [extracellular_0] <-> O2 [cytosol_0] | several | - | unknown gene | -
choline transport via proton symport | H+ [extracellular_0] + Choline [extracellular_0] <-> H+ [cytosol_0] + Choline [cytosol_0] | several | - | fig|287.6629.peg.1147 or fig|287.6629.peg.6360 | -
methanesulfonate transport via ABC system | H2O [cytosol_0] + ATP [cytosol_0] + methanesulfonate [extracellular_0] -> ADP [cytosol_0] + Phosphate [cytosol_0] + H+ [cytosol_0] + methanesulfonate [cytosol_0] | several | - | unknown gene and (fig|287.6629.peg.1676 or fig|287.6629.peg.201) and (fig|287.6629.peg.2812 or fig|287.6629.peg.2809 or fig|287.6629.peg.202 or fig|287.6629.peg.2813) | -
Uracil permease | H+ [extracellular_0] + Uracil [extracellular_0] <-> H+ [cytosol_0] + Uracil [cytosol_0] | several | 2.A.40.-.- | fig|287.6629.peg.527 or fig|287.6629.peg.5576 | -
Octadecanoate transport via proton symport | H+ [extracellular_0] + ocdca [extracellular_0] <-> H+ [cytosol_0] + ocdca [cytosol_0] | several | - | fig|287.6629.peg.5511 or fig|287.6629.peg.3925 or fig|287.6629.peg.4420 | -
Potassium uptake | K+ [extracellular_0] <-> K+ [cytosol_0] | several | 1.A.1.-.- | fig|287.6629.peg.4387 or fig|287.6629.peg.6087 | -
PHEt6 | L-Phenylalanine [extracellular_0] + H+ [extracellular_0] <-> L-Phenylalanine [cytosol_0] + H+ [cytosol_0] | several | 2.A.3.1.- | (fig|287.6629.peg.4863 or fig|287.6629.peg.2145) and unknown gene | -
Maltose permease MAL31 | H+ [extracellular_0] + L-Malate [extracellular_0] <-> H+ [cytosol_0] + L-Malate [cytosol_0] | several | 2.A.56.-.- | fig|287.6629.peg.134 | -
CO2 transporter via diffusion | CO2 [extracellular_0] <-> CO2 [cytosol_0] | several | - | unknown gene | -
chlorideion transport out via diffusion | Cl- [extracellular_0] -> Cl- [cytosol_0] | several | - | unknown gene | -
transport of 4-hydroxybenzyl alcohol [extraorganism-cytosol](passive) | 4-Hydroxy-benzylalcohol [cytosol_0] -> 4-Hydroxy-benzylalcohol [extracellular_0] | several | - | unknown gene | -
calcium transport in/out via proton antiporter | H+ [cytosol_0] + Ca2+ [extracellular_0] -> H+ [extracellular_0] + Ca2+ [cytosol_0] | several | 2.A.19.-.- | unknown gene | -
NaProline L symporter | L-Proline [extracellular_0] + Na+ [extracellular_0] <-> L-Proline [cytosol_0] + Na+ [cytosol_0] | several | - | fig|287.6629.peg.4976 | -
EX_pro_L_e | L-Proline [cytosol_0] <-> L-Proline [extracellular_0] | several | - | fig|287.6629.peg.6355 | -
L-proline transport in via proton symport | H+ [extracellular_0] + L-Proline [extracellular_0] <-> H+ [cytosol_0] + L-Proline [cytosol_0] | several | - | fig|287.6629.peg.6355 | -
Lysine/Cadaverine antiporter | L-Lysine [extracellular_0] + H+ [extracellular_0] + Cadaverine [cytosol_0] <-> L-Lysine [cytosol_0] + H+ [cytosol_0] + Cadaverine [extracellular_0] | several | - | fig|287.6629.peg.3772 | -
L-lysine reversible transport via proton symport | L-Lysine [extracellular_0] + H+ [extracellular_0] <-> L-Lysine [cytosol_0] + H+ [cytosol_0] | several | - | fig|287.6629.peg.5555 | -
L lysine transport out via proton antiport reversible | L-Lysine [cytosol_0] + H+ [extracellular_0] <-> L-Lysine [extracellular_0] + H+ [cytosol_0] | several | - | fig|287.6629.peg.932 or fig|287.6629.peg.2235 or fig|287.6629.peg.2694 or fig|287.6629.peg.1450 | -
Copper transport via ABC system | H2O [cytosol_0] + ATP [cytosol_0] + Cu2+ [extracellular_0] -> ADP [cytosol_0] + Phosphate [cytosol_0] + Cu2+ [cytosol_0] + H+ [cytosol_0] | several | - | fig|287.6629.peg.4153 or fig|287.6629.peg.2380 or fig|287.6629.peg.1162 or fig|287.6629.peg.2368 or fig|287.6629.peg.2451 or fig|287.6629.peg.1425 | -
Copper transporting ATPase | H2O [cytosol_0] + ATP [cytosol_0] + Cu2+ [cytosol_0] -> ADP [cytosol_0] + Phosphate [cytosol_0] + Cu2+ [extracellular_0] + H+ [cytosol_0] | several | 3.6.3.-, 3.6.3.4, 3.A.3.-.- | fig|287.6629.peg.2451 or fig|287.6629.peg.1425 or fig|287.6629.peg.4153 or fig|287.6629.peg.1162 or fig|287.6629.peg.2380 or fig|287.6629.peg.2368 | -
Mg2 importing ATPase | H2O [cytosol_0] + ATP [cytosol_0] + Mg [extracellular_0] -> ADP [cytosol_0] + Phosphate [cytosol_0] + H+ [cytosol_0] + Mg [cytosol_0] | several | 3.6.3.2, 7.2.2.m | unknown gene | -
magnesium transport in/out via permease (no H+) | Mg [cytosol_0] <-> Mg [extracellular_0] | several | 1.A.35.-.- | fig|287.6629.peg.6249 or fig|287.6629.peg.3712 or fig|287.6629.peg.3915 | -

Subsystem: Transport